Cardiolipin Biosynthesis CL(16:1(9Z)/18:1(9Z)/22:5(7Z,10Z,13Z,16Z,19Z)/18:1(9Z)) (SMP0077925, PW078941)

Organism: Bos taurus
Category: Metabolic

Reactions and transport:
1. NADH + Dihydroxyacetone phosphate + Hydrogen Ion => NAD + Glycerol 3-phosphate; catalysed by Glycerol-3-phosphate dehydrogenase [NAD(+)], cytoplasmic (GPD1)
2. Palmitoleyl-CoA + Glycerol 3-phosphate => Coenzyme A + LPA(16:1(9Z)/0:0); catalysed by Dihydroxyacetone phosphate acyltransferase (GNPAT)
3. LPA(16:1(9Z)/0:0) + Oleoyl-CoA => PA(16:1(9Z)/18:1(9Z)) + Coenzyme A; catalysed by 1-acyl-sn-glycerol-3-phosphate acyltransferase delta (AGPAT4)
4. Transport: PA(16:1(9Z)/18:1(9Z)) [Mitochondrial Outer Membrane] => PA(16:1(9Z)/18:1(9Z)) [Mitochondrial Inner Membrane]
5. PA(16:1(9Z)/18:1(9Z)) + Cytidine triphosphate => Pyrophosphate + CDP-DG(16:1(9Z)/18:1(9Z)); catalysed by Phosphatidate cytidylyltransferase 2 (CDS2); EC 2.7.7.41
6. Glycerol 3-phosphate + CDP-DG(16:1(9Z)/18:1(9Z)) => Cytidine monophosphate + PGP(16:1(9Z)/18:1(9Z)); catalysed by CDP-diacylglycerol--glycerol-3-phosphate 3-phosphatidyltransferase, mitochondrial (PGS1); EC 2.7.8.5
7. Water + PGP(16:1(9Z)/18:1(9Z)) => PG(16:1(9Z)/18:1(9Z)) + Phosphate; catalysed by Protein tyrosine phosphatase, mitochondrial 1 (PTPMT1)
8. CDP-DG(22:5(7Z,10Z,13Z,16Z,19Z)/18:1(9Z)) + PG(16:1(9Z)/18:1(9Z)) => CL(16:1(9Z)/18:1(9Z)/22:5(7Z,10Z,13Z,16Z,19Z)/18:1(9Z)) + Cytidine monophosphate; catalysed by CRLS1 protein (CRLS1)

Linked pathways:
Glycolysis via Dihydroxyacetone phosphate

Proteins:
Glycerol-3-phosphate dehydrogenase [NAD(+)], cytoplasmic (GPD1, Q5EA88); Phosphatidate cytidylyltransferase 2 (CDS2, A0JNC1); Dihydroxyacetone phosphate acyltransferase (GNPAT, A4IF87); CDP-diacylglycerol--glycerol-3-phosphate 3-phosphatidyltransferase, mitochondrial (PGS1, Q2KJ28); CRLS1 protein (CRLS1, A5PJS7); Protein tyrosine phosphatase, mitochondrial 1 (PTPMT1, Q2NKZ7); 1-acyl-sn-glycerol-3-phosphate acyltransferase delta (AGPAT4, Q5E9R2)

Metabolites:
CDP-DG(16:1(9Z)/18:1(9Z)); CDP-DG(22:5(7Z,10Z,13Z,16Z,19Z)/18:1(9Z)); CL(16:1(9Z)/18:1(9Z)/22:5(7Z,10Z,13Z,16Z,19Z)/18:1(9Z)); Coenzyme A; Cytidine monophosphate; Cytidine triphosphate; Dihydroxyacetone phosphate; Glycerol 3-phosphate; Hydrogen Ion; LPA(16:1(9Z)/0:0); NAD; NADH; Oleoyl-CoA; PA(16:1(9Z)/18:1(9Z)); PG(16:1(9Z)/18:1(9Z)); PGP(16:1(9Z)/18:1(9Z)); Palmitoleyl-CoA; Phosphate; Pyrophosphate; Water

Description:
Cardiolipin (CL) is an important component of the inner mitochondrial membrane where it constitutes about 20% of the total lipid composition. It is essential for the optimal function of numerous enzymes that are involved in mitochondrial energy metabolism. (Wikipedia) Cardiolipin biosynthesis occurs mainly in the mitochondria, but there also exists an alternative synthesis route for CDP-diacylglycerol that takes place in the endoplasmic reticulum. This second route may supplement this pathway. All membrane-localized enzymes are coloured dark green in the image. First, dihydroxyacetone phosphate (or glycerone phosphate) from glycolysis is used by the cytosolic enzyme glycerol-3-phosphate dehydrogenase [NAD(+)] to synthesize sn-glycerol 3-phosphate. Second, the mitochondrial outer membrane enzyme glycerol-3-phosphate acyltransferase esterifies an acyl-group to the sn-1 position of sn-glycerol 3-phosphate to form 1-acyl-sn-glycerol 3-phosphate (lysophosphatidic acid or LPA). Third, the enzyme 1-acyl-sn-glycerol-3-phosphate acyltransferase converts LPA into phosphatidic acid (PA or 1,2-diacyl-sn-glycerol 3-phosphate) by esterifying an acyl-group to the sn-2 position of the glycerol backbone. PA is then transferred to the inner mitochondrial membrane to continue cardiolipin synthesis. Fourth, magnesium-dependent phosphatidate cytidylyltransferase catalyzes the conversion of PA into CDP-diacylglycerol. Fifth, CDP-diacylglycerol--glycerol-3-phosphate 3-phosphatidyltransferase synthesizes phosphatidylglycerophosphate (PGP). Sixth, phosphatidylglycerophosphatase and protein-tyrosine phosphatase dephosphorylates PGP to form phosphatidylglycerol (PG). Last, cardiolipin synthase catalyzes the synthesis of cardiolipin by transferring a phosphatidyl group from a second CDP-diacylglycerol to PG. It requires a divalent metal cation cofactor.